AGORA2 Bacteroides vulgatus ERR2221206, a genome-scale metabolic model of Bacteroides vulgatus ERR2221206: subsystems with one or two reactions

1. 4-Nitrophenyl phosphate phosphohydrolase, EC 3.1.3.1, 3.1.3.2, 3.1.3.41
   4-nitrophenyl phosphate(2-) + Water -> proton + hydrogenphosphate + 4-Hydroxynitrobenzene, p-Nitrophenol  (cytosol)
   Genes: ERR2221206.contigs.RAST.CDS.522 or ERR2221206.contigs.RAST.CDS.1311
2. Acylamide aminohydrolase, EC 3.5.1.4
   Benzamide + Water -> benzoate + Ammonium  (cytosol)
   Genes: ERR2221206.contigs.RAST.CDS.2905 or ERR2221206.contigs.RAST.CDS.459
Subsystem: Aminobenzoate degradation

1. 2 aminoethylphosphonate pyruvate transaminase, EC 2.6.1.37
   (2-Aminoethyl)phosphonate + Pyruvate -> L-alanine + Phosphonoacetaldehyde  (cytosol)
   Genes: ERR2221206.contigs.RAST.CDS.2823
Subsystem: Phosphonate and phosphinate metabolism

1. Alanyl Aminopeptidase (Cys-Gly), EC 3.4.11.1, 3.4.11.2, 3.4.11.23, 3.4.13.-, 3.4.13.18
   L-cysteinylglycine + Water -> L-cysteine + Glycine  (cytosol)
   Genes: (ERR2221206.contigs.RAST.CDS.1362 or ERR2221206.contigs.RAST.CDS.3998) or ERR2221206.contigs.RAST.CDS.968 or (ERR2221206.contigs.RAST.CDS.901 or ERR2221206.contigs.RAST.CDS.1551) or ERR2221206.contigs.RAST.CDS.1420 or ERR2221206.contigs.RAST.CDS.1420
2. glutathione disulfide reductase, EC 1.8.1.7
   2 Reduced glutathione + Nicotinamide adenine dinucleotide phosphate <-> Oxidized glutathione + proton + Nicotinamide adenine dinucleotide phosphate - reduced  (cytosol)
Subsystem: Glutathione metabolism

1. Aspartate 1-Decarboxylase, EC 4.1.1.11, 4.1.1.15
   L-aspartate + proton -> beta-alanine + Carbon dioxide  (cytosol)
   Genes: ERR2221206.contigs.RAST.CDS.1005
Subsystem: Beta-alanine metabolism

1. Butyrate kinase, reversible, EC 2.7.2.7
   ATP + Butyrate <-> ADP + Butanoyl phosphate  (cytosol)
   Genes: ERR2221206.contigs.RAST.CDS.2495
Subsystem: Butanoate metabolism

1. Benzamide diffusion extracellular to periplasm
   Benzamide [extracellular space] <-> Benzamide [periplasm]
Subsystem: Transport, extracellular

1. 4-carboxymuconolactone decarboxylase, EC 4.1.1.44
   2-Carboxy-2,5-dihydro-5-oxofuran-2-acetate + proton -> 5-Oxo-4,5-dihydrofuran-2-acetate + Carbon dioxide  (cytosol)
   Genes: ERR2221206.contigs.RAST.CDS.4250
Subsystem: Benzoate degradation

1. NG,NG-Dimethyl-L-arginine dimethylamidohydrolase, EC 3.5.3.18
   NG,NG-Dimethyl-L-arginine + Water <-> L-citrulline + Dimethylamine  (cytosol)
   Genes: ERR2221206.contigs.RAST.CDS.2201
2. NADPH protein-disulfide oxidoreductase
   Nicotinamide adenine dinucleotide phosphate + Protein dithiol <-> proton + Nicotinamide adenine dinucleotide phosphate - reduced + Protein disulfide  (cytosol)
   Genes: ERR2221206.contigs.RAST.CDS.3791
Subsystem: Others

1. Glucose-1-Phosphate Thymidylyltransferase, EC 2.7.7.24
   dTTP + D-Glucose 1-phosphate + proton -> dTDP-glucose(2-) + Diphosphate  (cytosol)
   Genes: ERR2221206.contigs.RAST.CDS.2621
2. DTDPglucose 4, 6-Dehydratase, EC 4.2.1.46
   dTDP-glucose(2-) -> dTDP-4-dehydro-6-deoxy-alpha-D-glucose(2-) + Water  (cytosol)
   Genes: ERR2221206.contigs.RAST.CDS.662
Subsystem: Nucleotide sugar metabolism

1. glutamyl-tRNA reductase, EC 1.2.1.70
   L-Glutamyl-tRNA(Glu) + proton + Nicotinamide adenine dinucleotide phosphate - reduced -> L-Glutamate 1-semialdehyde + Nicotinamide adenine dinucleotide phosphate + tRNA (Glu)  (cytosol)
2. Glutamyl-tRNA synthetase, EC 6.1.1.17
   ATP + L-glutamate + tRNA (Glu) -> AMP + L-Glutamyl-tRNA(Glu) + Diphosphate  (cytosol)
   Genes: ERR2221206.contigs.RAST.CDS.262
Subsystem: tRNA Charging

1. GTP Cyclohydrolase I, EC 3.5.4.16
   GTP + Water -> 7,8-dihydroneopterin 3-triphosphate(4-) + Formate + proton  (cytosol)
   Genes: ERR2221206.contigs.RAST.CDS.105
Subsystem: Tetrahydrobiopterin metabolism

1. Carboxylic Acid Dissociation, EC 4.2.1.1
   Carbon dioxide + Water <-> proton + Bicarbonate  (cytosol)
   Genes: ERR2221206.contigs.RAST.CDS.14
Subsystem: Miscellaneous

1. phosphonoacetaldehyde hydrolase, EC 3.11.1.1
   Water + Phosphonoacetaldehyde -> Acetaldehyde + hydrogenphosphate  (cytosol)
   Genes: ERR2221206.contigs.RAST.CDS.2822
Subsystem: Aminophosphonate metabolism

1. Inorganic Diphosphatase, EC 3.6.1.1
   Water + Diphosphate -> proton + 2 hydrogenphosphate  (cytosol)
2. Inorganic Triphosphatase, EC 3.6.1.25
   Water + triphosphate(5-) -> proton + hydrogenphosphate + Diphosphate  (cytosol)
Subsystem: Oxidative phosphorylation

1. RE2112
   Cholate + Water + Nicotinamide adenine dinucleotide phosphate -> deoxycholic acid + proton + Nicotinamide adenine dinucleotide phosphate - reduced + O2  (cytosol)
Subsystem: Bile acid synthesis

1. Sulfate adenyltransferase, EC 2.7.7.4
   ATP + GTP + Water + sulfate -> 5-adenylyl sulfate(2-) + GDP + hydrogenphosphate + Diphosphate  (cytosol)
   Genes: ERR2221206.contigs.RAST.CDS.2776 and ERR2221206.contigs.RAST.CDS.2777
2. Thioredoxin reductase (EC 1.8.1.9)
   proton + Nicotinamide adenine dinucleotide phosphate - reduced + Oxidized thioredoxin <-> Nicotinamide adenine dinucleotide phosphate + Reduced thioredoxin  (cytosol)
   Genes: ERR2221206.contigs.RAST.CDS.1673
Subsystem: Sulfur metabolism

1. Superoxide Dismutase, EC 1.15.1.1
   2 proton + 2 superoxide -> Hydrogen peroxide + O2  (cytosol)
   Genes: ERR2221206.contigs.RAST.CDS.816
2. hydrogen peroxide reductase (thioredoxin), EC 1.11.1.7
   Hydrogen peroxide + Reduced thioredoxin -> 2 Water + Oxidized thioredoxin  (cytosol)
   Genes: ERR2221206.contigs.RAST.CDS.2781 or ERR2221206.contigs.RAST.CDS.4093 or ERR2221206.contigs.RAST.CDS.82 or ERR2221206.contigs.RAST.CDS.2506 or ERR2221206.contigs.RAST.CDS.905
Subsystem: ROS detoxification